filtered-Reactions.tbl (DriesClose/Validation-PaRMMoSaHN): tetrahydrofolate biosynthesis
Organism: an organism or community that the file does not name
8 reactions and 8 genes.

reaction | equation | compartment | EC | gene rule | PMID
10-Formyltetrahydrofolate:L-glutamate ligase (ADP-forming) | ATP + L-Glutamate + 10-Formyltetrahydrofolate -> Phosphate + H+ + ADP + 10-Formyl-THF-L-glutamate | cytosol | 6.3.2.12 | HFBJIN_09220 | -
7,8-dihydropteroate:L-glutamate ligase (ADP-forming) | ATP + L-Glutamate + Dihydropteroate -> Phosphate + H+ + ADP + Dihydrofolate | cytosol | 6.3.2.12 | HFBJIN_09220 | -
5,6,7,8-Tetrahydrofolate:NAD+ oxidoreductase | NAD + Tetrahydrofolate <-> H+ + NADH + Dihydrofolate | cytosol | 1.5.1.3, 1.5.1.4 | HFBJIN_04165 or HFBJIN_23040 or HFBJIN_23890 or HFBJIN_24485 or HFBJIN_25490 or HFBJIN_25520 or HFBJIN_25625 | -
5,6,7,8-Tetrahydrofolate:NADP+ oxidoreductase | NADP + Tetrahydrofolate <-> H+ + NADPH + Dihydrofolate | cytosol | 1.5.1.3, 1.5.1.4 | HFBJIN_04165 or HFBJIN_23040 or HFBJIN_23890 or HFBJIN_24485 or HFBJIN_25490 or HFBJIN_25520 or HFBJIN_25625 | -
Dihydrofolate:NAD+ oxidoreductase | NAD + Dihydrofolate <-> H+ + NADH + Folate | cytosol | 1.5.1.3, 1.5.1.4 | HFBJIN_04165 or HFBJIN_23040 or HFBJIN_23890 or HFBJIN_24485 or HFBJIN_25490 or HFBJIN_25520 or HFBJIN_25625 | -
Dihydrofolate:NADP+ oxidoreductase | H+ + NADPH + Folate -> NADP + Dihydrofolate | cytosol | 1.5.1.3, 1.5.1.4 | HFBJIN_04165 or HFBJIN_23040 or HFBJIN_23890 or HFBJIN_24485 or HFBJIN_25490 or HFBJIN_25520 or HFBJIN_25625 | -
5,6,7,8-tetrahydrofolate:NADP+ oxidoreductase | 2 H+ + 2 NADPH + Folate -> 2 NADP + Tetrahydrofolate | cytosol | 1.5.1.3, 1.5.1.4 | HFBJIN_04165 or HFBJIN_23040 or HFBJIN_23890 or HFBJIN_24485 or HFBJIN_25490 or HFBJIN_25520 or HFBJIN_25625 | -
5,6,7,8-Tetrahydrofolate:NAD+ oxidoreductase | 2 H+ + 2 NADH + Folate -> 2 NAD + Tetrahydrofolate | cytosol | 1.5.1.3, 1.5.1.4 | HFBJIN_04165 or HFBJIN_23040 or HFBJIN_23890 or HFBJIN_24485 or HFBJIN_25490 or HFBJIN_25520 or HFBJIN_25625 | -

Genes: HFBJIN_04165, HFBJIN_23040, HFBJIN_23890, HFBJIN_24485, HFBJIN_25490, HFBJIN_25520, HFBJIN_25625, HFBJIN_09220